SRR9205939.asm1 (Gibbons-Lab/2021_microbiome_course_data): Butanoate metabolism
Organism: an organism or community that the file does not name
17 reactions and 18 genes.
The model file names no subsystems; reactions are grouped by the subsystem or pathway that their identifiers have in BiGG, VMH, KEGG or MetaCyc, so a group may be only a fragment of its pathway.

- Acetaldehyde + Acetyl-CoA + H+ + Nicotinamide adenine dinucleotide - reduced <=> S-acetoin + Coenzyme A + Nicotinamide adenine dinucleotide in the cytosol. AAAN, encoded by k141_3_26.
- Butanol + Nicotinamide adenine dinucleotide phosphate => Butanal + H+ + Nicotinamide adenine dinucleotide phosphate - reduced in the cytosol. Alcohol dehydrogenase (butanol) NADP depnedent (EC 1.1.1.-, 1.1.1.1, 1.1.1.188, 1.1.1.2, 1.1.1.21), encoded by k141_96_86. KEGG R03545; MetaNetX MNXR95729.
- Butanal + H+ + Nicotinamide adenine dinucleotide - reduced <=> 1-Butanol + Nicotinamide adenine dinucleotide in the cytosol. Butanol synthase (EC 1.1.1.-), encoded by k141_14_11 or k141_37_76 or k141_3_94 or k141_68_113 or k141_87_178 or k141_96_86. Rhea 33199, 33200; KEGG R03544; MetaNetX MNXR95728.
- Butanal + H+ + Nicotinamide adenine dinucleotide phosphate - reduced => 1-Butanol + Nicotinamide adenine dinucleotide phosphate in the cytosol. Butanol synthase (NADPH) (EC 1.1.1.-, 1.1.1.1, 1.1.1.188, 1.1.1.2, 1.1.1.21), encoded by k141_96_86. KEGG R03545; MetaNetX MNXR95729.
- (R)-3-Hydroxybutanoate + Nicotinamide adenine dinucleotide <=> Acetoacetate + H+ + Nicotinamide adenine dinucleotide - reduced in the cytosol. 3-HYDROXYBUTYRATE-DEHYDROGENASE-RXN (EC 1.1.1.30), encoded by k141_3_94 or k141_89_165. Rhea 20521, 20522; KEGG R01361; MetaNetX MNXR96232.
- R R 2 3 Butanediol + Nicotinamide adenine dinucleotide <=> R Acetoin + H+ + Nicotinamide adenine dinucleotide - reduced in the cytosol. R R  butanediol dehydrogenase (EC 1.1.1.4), encoded by k141_22_13 or k141_80_8. MetaNetX MNXR96327.
- R Acetoin + Nicotinamide adenine dinucleotide => Diacetyl + H+ + Nicotinamide adenine dinucleotide - reduced in the cytosol. Acetoin dehydrogenase (EC 1.1.1.303), encoded by k141_7_5 or k141_89_165. Rhea 22900, 22901; KEGG R02855; MetaNetX MNXR95419.
- Diacetyl + Nicotinamide adenine dinucleotide - reduced + H+ => R Acetoin + Nicotinamide adenine dinucleotide in the cytosol. ACTD_1, encoded by k141_65_28.
- R Acetoin + Nicotinamide adenine dinucleotide phosphate => Diacetyl + H+ + Nicotinamide adenine dinucleotide phosphate - reduced in the cytosol. Acetoin dehydrogenase, encoded by k141_7_5 or k141_89_165. KEGG R02856; MetaNetX MNXR95421.
- Diacetyl + Nicotinamide adenine dinucleotide - reduced + H+ => S-acetoin + Nicotinamide adenine dinucleotide in the cytosol. SAOR, encoded by k141_65_28.
- ATP + Butyrate (n-C4:0) <=> ADP + Butanoyl phosphate in the cytosol. Butyrate kinase (EC 2.7.2.7), encoded by k141_46_42. MetaNetX MNXR96349.
- Butanoyl-CoA + Phosphate <=> Butanoyl phosphate + Coenzyme A in the cytosol. Phosphate butyryltransferase (EC 2.3.1.19), encoded by k141_46_43 or k141_56_61. Rhea 20892, 20893; KEGG R01174; MetaNetX MNXR102390.
- CO2 + H2O <=> H+ + Bicarbonate in the cytosol. HCO3 equilibration reaction (EC 4.2.1.1), encoded by k141_3_9 or k141_86_38 (can also be spontaneous). Rhea 10748, 10749; KEGG R00132, R10092; MetaNetX MNXR100482.
- Crotonoyl-CoA + H+ + Nicotinamide adenine dinucleotide phosphate - reduced => Butanoyl-CoA + Nicotinamide adenine dinucleotide phosphate in the cytosol. T2ECR, encoded by k141_98_55.
- Butanoyl-CoA + H+ + Nicotinamide adenine dinucleotide phosphate - reduced => Butanal + Coenzyme A + Nicotinamide adenine dinucleotide phosphate in the cytosol. BNOCA, encoded by k141_96_86.
- Butanoyl-CoA + H+ + Nicotinamide adenine dinucleotide - reduced => Butanal + Coenzyme A + Nicotinamide adenine dinucleotide in the cytosol. Butyryl-coA reductase (NADH) (EC 1.2.1.10, 1.2.1.57, 1.2.1.87), encoded by k141_96_86. Rhea 22968, 22969; KEGG R01172; MetaNetX MNXR96320.
- 4 H+ + Vinylacetyl-CoA <=> Crotonyl-CoA in the cytosol. VACOAI_2, no gene assigned.

Genes: k141_3_26, k141_7_5, k141_89_165, k141_65_28, k141_96_86, k141_3_94, k141_22_13, k141_80_8, k141_14_11, k141_37_76, k141_68_113, k141_87_178, k141_46_42, k141_3_9, k141_86_38, k141_46_43, k141_56_61, k141_98_55